One subsystem of 1122125.13 (emmamglass/ProbioticsAndWomensHealth), a genome-scale metabolic model of Inquilinus limosus DSM 16000: 37 reactions and 62 genes.
The model file names no subsystems; reactions are grouped by the subsystem or pathway that their identifiers have in BiGG, VMH, KEGG or MetaCyc, so a group may be only a fragment of its pathway.
Gene identifiers with a prefix, such as svc:STVA_41930, appear to be sequence matches in KEGG and can belong to other species.

1. Homoserine O-Succinyltransferase, EC 2.3.1.46
   Succinyl-CoA + L-Homoserine -> O-Succinyl-L-homoserine + CoA  (cytosol)
   Genes: svc:STVA_41930

2. METBALT-RXN, EC 2.5.1.48, 4.3.1.-
   H2O + O-Succinyl-L-homoserine -> NH3 + Succinate + H+ + 2-Oxobutyrate  (cytosol)
   Genes: agv:OJF2_01920 or ret:RHE_PE00244

3. O-Succinylhomoserine (Thiol)-Lyase, EC 2.5.1.48, 4.2.99.9
   L-Cysteine + O-Succinyl-L-homoserine -> Succinate + H+ + (2R)-2-azaniumyl-4-{[(2R)-2-azaniumyl-2-carboxylatoethyl]sulfanyl}butanoate  (cytosol)
   Genes: agv:OJF2_01920 or ret:RHE_PE00244

4. Beta-cystathionase, EC 4.4.1.8
   (2R)-2-azaniumyl-4-{[(2R)-2-azaniumyl-2-carboxylatoethyl]sulfanyl}butanoate + H2O -> NH3 + Pyruvate + Homocysteine  (cytosol)
   Genes: bvv:BHK69_27465 or shum:STHU_20790

5. L-Cystine L-Cysteine-Lyase (Deaminating), EC 4.4.1.1, 4.4.1.8
   L-Cystine + H2O <-> Thiocysteine + NH3 + Pyruvate  (cytosol)
   Genes: bvv:BHK69_27465 or shum:STHU_20790

6. 3-Mercaptopyruvate:cyanide sulfurtransferase, EC 2.8.1.2
   Sulfite + Mercaptopyruvate <-> Pyruvate + H2S2O3  (cytosol)
   Genes: rce:RC1_1149 or roy:G3A56_04795 or pig:EGT29_04675 or phm:PSMK_29630

7. L-cysteate bisulfite-lyase (deaminating), EC 4.4.1.25
   H2O + L-Cysteate <-> NH3 + Pyruvate + Sulfite  (cytosol)
   Genes: miv:C4E04_00385

8. 5-Methyltetrahydrofolate:L-homocysteine S-methyltransferase, EC 2.1.1.13
   Homocysteine + 5-Methyltetrahydrofolate <-> L-Methionine + Tetrahydrofolate  (cytosol)
   Genes: fco:FCOL_03960 or htq:FRZ44_48300 or lne:FZC33_31700 or rsq:Rsph17025_0709 or ial:IALB_3192 or prn:BW723_08830 or dsh:Dshi_1073 or daa:AKL17_2636

9. L-Methionine methanethiol-lyase (deaminating), EC 4.4.1.11
   H2O + L-Methionine -> 2-Oxobutyrate + MTTL + NH3  (cytosol)
   Genes: chel:AL346_01240

10. Methionine Adenosyltransferase, EC 2.5.1.6
   H2O + ATP + L-Methionine -> Phosphate + PPi + S-Adenosyl-L-methionine + H+  (cytosol)
   Genes: abf:AMK58_00730

11. DNA (cytosine-5-)-methyltransferase, EC 2.1.1.37
   S-Adenosyl-L-methionine + DNA cytosine <-> S-Adenosyl-homocysteine + DNA 5-methylcytosine + H+  (cytosol)
   Genes: gle:CJD39_08640 or ank:AnaeK_3948 or azm:DM194_27615 or dsw:QR90_05065

12. S-Adenosyl-L-homocysteine homocysteinylribohydrolase, EC 3.2.2.9
   H2O + S-Adenosyl-homocysteine <-> S-Ribosylhomocysteine + Adenine  (cytosol)
   Genes: vgo:GJW-30_1_02143 or nao:Y958_03970

13. 5'-methylthioadenosine nucleosidase, EC 3.2.2.16, 3.2.2.9
   5-Methylthioadenosine + H2O <-> Adenine + 5-Methylthio-D-ribose  (cytosol)
   Genes: vgo:GJW-30_1_02143 or nao:Y958_03970

14. S-Methyl-5'-Thioadenosine:Phosphate S-Methyl-5-Thio-Alpha-D-Ribosyl-Transferase, EC 2.4.2.28
   methylthioribose-1-phosphate + Adenine -> Phosphate + 5-Methylthioadenosine  (cytosol)
   Genes: tmr:Tmar_1098 or thef:E1B22_09150

15. Putrescine Aminopropyltransferase, EC 2.5.1.16
   S-Adenosylmethioninamine + Putrescine <-> Spermidine + H+ + 5-Methylthioadenosine  (cytosol)
   Genes: mrm:A7982_06726 or strd:NI25_17945 or axn:AX27061_3674

16. S-Adenosylmethioninamine:Spermidine 3-Aminopropyltransferase, EC 2.5.1.16, 2.5.1.22
   Spermine + H+ + 5-Methylthioadenosine <-> Spermidine + S-Adenosylmethioninamine  (cytosol)
   Genes: mrm:A7982_06726 or strd:NI25_17945 or axn:AX27061_3674

17. ATP:S5-methyl-5-thio-D-ribose 1-phosphotransferase, EC 2.7.1.100
   ATP + 5-Methylthio-D-ribose -> methylthioribose-1-phosphate + ADP + H+  (cytosol)
   Genes: bgq:X265_21020 or noh:G5V57_05645 or agv:OJF2_44590

18. 5-Methylthio-5-deoxy-D-ribose-1-phosphate ketol-isomerase, EC 5.3.1.23
   methylthioribose-1-phosphate <-> methylthioribulose-1-phosphate  (cytosol)
   Genes: abf:AMK58_12745

19. S-Methyl-5-thio-D-ribulose-1-phosphate hydro-lyase, EC 4.2.1.109
   methylthioribulose-1-phosphate -> 2,3-diketo5-methylthio-1-phosphopentane + H2O  (cytosol)
   Genes: tmo:TMO_a0147

20. 5-(Methylthio)-2,3-Dioxopentyl-Phosphate Phosphohydrolase (Isomerizing), EC 3.1.3.77
   H2O + 2,3-diketo5-methylthio-1-phosphopentane -> Phosphate + 1,2-dihydroxy-3-keto-5-methylthiopentene  (cytosol)
   Genes: bbt:BBta_2512

21. 1,2-Dihydroxy-5-(Methylthio)Pent-1-En-3-One:Oxygen Oxidoreductase, EC 1.13.11.54
   1,2-dihydroxy-3-keto-5-methylthiopentene + O2 -> 4-methylthio 2-oxobutyrate + Formate + 2 H+  (cytosol)
   Genes: pla:Plav_1853

22. ADENOSYLHOMOCYSTEINASE-RXN, EC 3.3.1.1
   H2O + S-Adenosyl-homocysteine <-> Homocysteine + Adenosine  (cytosol)
   Genes: azz:DEW08_08190

23. S-Adenosyl-L-methionine:L-homocysteine S-methyltransferase, EC 2.1.1.10
   S-Adenosyl-L-methionine + Homocysteine -> S-Adenosyl-homocysteine + L-Methionine + H+  (cytosol)
   Genes: hbe:BEI_0450 or ret:RHE_PC00163

24. L-methionine:oxidized-thioredoxin S-oxidoreductase, EC 1.8.4.13, 1.8.4.14
   H2O + L-Methionine + trdox <-> L-Methionine S-oxide + trdrd  (cytosol)
   Genes: boi:BLM15_08555

25. 5-Methyltetrahydropteroyltriglutamate---Homocysteine S-Methyltransferase, EC 2.1.1.14
   Homocysteine + 5-Methyltetrahydropteroyltri-L-glutamate -> L-Methionine + Tetrahydropteroyltri-L-glutamate  (cytosol)
   Genes: moc:BB934_00180

26. Acetyl-CoA:L-homoserine O-acetyltransferase, EC 2.3.1.31
   Acetyl-CoA + L-Homoserine -> O-Acetyl-L-homoserine + CoA  (cytosol)
   Genes: svc:STVA_41930

27. O-Acetyl-L-Homoserine:Hydrogen Sulfide S-(3-Amino-3-Carboxypropyl)Transferase, EC 2.5.1.49, 4.2.99.10
   H2S + O-Acetyl-L-homoserine -> Acetate + Homocysteine  (cytosol)
   Genes: avi:Avi_5163 or rru:Rru_A2075 or rce:RC1_1319

28. O-Acetyl-L-Homoserine Succinate-Lyase (Adding Cysteine), EC 2.5.1.48
   L-Cysteine + O-Acetyl-L-homoserine -> Acetate + H+ + Cystathionine  (cytosol)
   Genes: agv:OJF2_01920 or ret:RHE_PE00244

29. Serine Acetyltransferase, EC 2.3.1.30
   Acetyl-CoA + L-Serine <-> O-Acetyl-L-serine + CoA  (cytosol)
   Genes: vei:Veis_4712 or ati:AL072_23625

30. Cysteine Synthase, EC 2.5.1.47, 2.5.1.65
   H2S + O-Acetyl-L-serine -> Acetate + L-Cysteine  (cytosol)
   Genes: hoe:IMCC20628_03824 or gbi:PG2T_02745 or pfla:Pflav_073950 or thap:FNC98_15825

31. CGT, EC 2.6.1.1, 2.6.1.3
   Mercaptopyruvate + L-Glutamate <-> L-Cysteine + 2-Oxoglutarate  (cytosol)
   Genes: brx:BH708_08530 or krs:EQG70_05665 or pstg:E8M01_23750 or azz:DEW08_16340 or acj:ACAM_1406 or svc:STVA_30000 or svc:STVA_03610

32. L-Cysteate:2-oxoglutarate aminotransferase, EC 2.6.1.1
   L-Cysteate + 2-Oxoglutarate <-> 3-Sulfopyruvate + L-Glutamate  (cytosol)
   Genes: brx:BH708_08530 or krs:EQG70_05665 or pstg:E8M01_23750 or azz:DEW08_16340 or acj:ACAM_1406 or svc:STVA_30000 or svc:STVA_03610

33. 3-Sulfino-L-Alanine:2-Oxoglutarate Aminotransferase, EC 2.6.1.1
   3-Sulfinoalanine + 2-Oxoglutarate <-> 3-Sulfinopyruvate + L-Glutamate  (cytosol)
   Genes: brx:BH708_08530 or krs:EQG70_05665 or pstg:E8M01_23750 or azz:DEW08_16340 or acj:ACAM_1406 or svc:STVA_30000 or svc:STVA_03610

34. (R)-2-hydroxyacid:NAD+ oxidoreductase, EC 1.1.1.272, 1.1.1.337
   NAD + (2R)-3-Sulfolactate <-> NADH + H+ + 3-Sulfopyruvate  (cytosol)
   Genes: shum:STHU_47990

35. L-Cysteine Hydrogen-Sulfide-Lyase (Deaminating; Pyruvate-Forming), EC 4.1.99.1, 4.4.1.1, 4.4.1.28
   H2O + L-Cysteine -> NH3 + Pyruvate + H+ + H2S  (cytosol)
   Genes: bvv:BHK69_27465 or shum:STHU_20790

36. Cysteine Dioxygenase, EC 1.13.11.20
   O2 + L-Cysteine <-> H+ + 3-Sulfinoalanine  (cytosol)
   Genes: syx:SynWH7803_1053

37. 3-Sulfino-L-alanine 4-carboxy-lyase, EC 4.1.1.12
   3-Sulfinoalanine + H+ <-> Sulfur dioxide + L-Alanine  (cytosol)
   Genes: buo:BRPE64_BCDS03460

Subsystem: Cysteine and methionine metabolism